E. coli iJR904 (bioasp/meneco-pp): Glycine and Serine Metabolism
Organism: an organism or community that the file does not name
6 reactions.
The model file names no subsystems; reactions are grouped by the subsystem or pathway that their identifiers have in BiGG, VMH, KEGG or MetaCyc, so a group may be only a fragment of its pathway.

reaction | equation | compartment | EC | gene rule | PMID
Phosphoglycerate dehydrogenase | 3-Phospho-D-glycerate + NAD+ => H+ + 3-Phosphohydroxypyruvate + NADH | cytosol | 1.1.1.95 | - | -
Phosphoserine transaminase | 3-Phosphohydroxypyruvate + glu-L => 2-Oxoglutarate + pser-L | cytosol | 2.6.1.52 | - | -
Phosphoserine phosphatase (L-serine) | H2O + pser-L => ser-L + Phosphate | cytosol | 3.1.3.3 | - | -
L-serine deaminase | ser-L => Pyruvate + Ammonium | cytosol | 4.3.1.15, 4.3.1.17, 4.3.1.19 | - | -
D-serine deaminase | ser-D => Pyruvate + Ammonium | cytosol | 4.3.1.18 | - | -
L-threonine dehydrogenase | NAD+ + thr-L => L-2-Amino-3-oxobutanoate + H+ + NADH | cytosol | 1.1.1.103 | - | -